Pan_Lac_Representatives-bigg2-Ila (Chrats-Melkonian/mi_cheese), a genome-scale metabolic model of an organism or community that the file does not name: subsystems with one or two reactions

Cplx Carb
1. UDP N acetylmuramoyl L alanyl D glutamate lysine synthetase alpha glutamate (UAAGLS1_1)
   UDP-N-acetylmuramoyl-L-alanyl-D-glutamate + ATP + L-Lysine -> Phosphate + UDP-N-acetylmuramoyl-L-alanyl-D-glutamyl-L-lysine + ADP + 2 H+  (cytosol)
   Genes: OG458_CHCC4433_01865 or OG480_CHCC3370_00001

Transport Extracellular
1. Spermidine transport via ABC system (SPMDabc), EC 3.6.3.31
   Spermidine [extracellular space] + H2O [cytosol] + ATP [cytosol] -> Phosphate [cytosol] + Spermidine [cytosol] + ADP [cytosol] + H+ [cytosol]
   Genes: OG500_CHCC11877_02217 and OG699_CHCC3027_01157 and OG708_CHCC3370_00516 and OG566_CHCC10675_01720
2. Galactitol transport via PEP:Pyr PTS (GALTpts)
   Phosphoenolpyruvate [cytosol] + Galactitol [extracellular space] -> Pyruvate [cytosol] + Galactitol 1-phosphate [cytosol]
   Genes: OG1006_CHCC12088_01370 and OG428_CHCC4433_00432

Glutamate metabolism
1. Glutamate Decarboxylase (GLUDC), EC 4.1.1.15
   L-Glutamate + H+ -> 4-Aminobutanoate + CO2  (cytosol)
   Genes: OG2259_CHCC11877_02403

Nucleotide Metabolism
1. DUTP diphosphatase (DUTPDP), EC 3.6.1.-, 3.6.1.23, 3.6.1.9
   H2O + DUTP -> DUMP + Diphosphate + H+  (cytosol)
   Genes: OG4517_CHCC10675_01386 or OG5_CHCC4421_04974
2. Phosphopentomutase 2 (deoxyribose) (PPM2), EC 5.4.2.7
   2-Deoxy-D-ribose 1-phosphate <-> 2-Deoxy-D-ribose 5-phosphate  (cytosol)
   Genes: OG515_CHCC6086_00758

Lipid Cell Wall Metabolism
1. UDPglucose 4-epimerase (UDPG4E), EC 5.1.3.2
   UDPglucose <-> UDPgalactose  (cytosol)
   Genes: OG103_CHCC3053_05669

amino acid metabolism
1. Valyl tRNA synthetase (VALTRS_1)
   TRNA(Val) + L-Valine + ATP -> Diphosphate + L-Valyl-tRNA(Val) + H+ + AMP  (cytosol)
   Genes: OG120_CHCC3053_01342

Glycine and Serine Metabolism
1. Phosphoserine transaminase (PSERT), EC 2.6.1.52
   L-Glutamate + 3-Phosphohydroxypyruvate -> O-Phospho-L-serine + 2-Oxoglutarate  (cytosol)
   Genes: OG557_CHCC11547_01502
2. Phosphoserine phosphatase (L-serine) (PSP_L), EC 3.1.3.3
   H2O + O-Phospho-L-serine -> L-Serine + Phosphate  (cytosol)
   Genes: OG783_CHCC3370_00489

Alanine and aspartate metabolism
1. Aspartate transaminase (ASPTA), EC 2.6.1.1
   2-Oxoglutarate + L-Aspartate <-> L-Glutamate + Oxaloacetate  (cytosol)
   Genes: OG528_CHCC6052_02342

Central Metabolism
1. R R  butanediol dehydrogenase (BTDD_RR), EC 1.1.1.4
   NAD+ + R R 2 3 Butanediol <-> R Acetoin + H+ + NADH  (cytosol)
   Genes: OG3101_CHCC4421_02293

Valine leucine and isoleucine metabolism
1. Valine transaminase (VALTA), EC 2.6.1.42, 2.6.1.6
   2-Oxoglutarate + L-Valine <-> L-Glutamate + 3-Methyl-2-oxobutanoate  (cytosol)
   Genes: OG579_CHCC12001_01602
2. Isoleucine transaminase (ILETA), EC 2.6.1.42
   2-Oxoglutarate + L-Isoleucine <-> L-Glutamate + (S)-3-Methyl-2-oxopentanoate  (cytosol)
   Genes: OG579_CHCC12001_01602

Putative
1. N-acetylmannosamine 6-phosphate epimerase (AMANAPEr), EC 5.1.3.9
   N-Acetyl-D-mannosamine 6-phosphate -> N-Acetyl-D-glucosamine 6-phosphate  (cytosol)
   Genes: OG1317_CHCC7249_02348

Putative Transporters
1. 4-aminobutyrate/glutamate antiport (GLUABUTt7)
   4-Aminobutanoate [cytosol] + L-Glutamate [extracellular space] <-> L-Glutamate [cytosol] + 4-Aminobutanoate [extracellular space]
   Genes: OG1455_llmg_1178

Pentose Phosphate Cycle
1. Ribose-5-phosphate isomerase (RPI), EC 5.3.1.6
   Alpha-D-Ribose 5-phosphate <-> D-Ribulose 5-phosphate  (cytosol)
   Genes: OG2065_CHCC3370_02146 or OG302_CHCC3053_01127